One subsystem of miBC2022_Pumilibacter_muris_CLA_AA_M08-draft (thh32/MiMiC2), a genome-scale metabolic model of an organism or community that the file does not name: 6 reactions and 7 genes.

reaction | equation | compartment | EC | gene rule | PMID
Acetyl-CoA:formate C-acetyltransferase | Pyruvate + CoA -> Acetyl-CoA + Formate | cytosol | 2.3.1.54 | NODE_2_length_407529_cov_358.911617_147868_145652 | -
acetyl-CoA:phosphate acetyltransferase | Phosphate + Acetyl-CoA <-> CoA + Acetylphosphate | cytosol | 2.3.1.8 | NODE_5_length_212698_cov_356.816241_160992_160030 | -
ATP:acetate phosphotransferase | ATP + Acetate <-> ADP + Acetylphosphate | cytosol | 2.7.2.15, 2.7.2.1 | NODE_5_length_212698_cov_356.816241_159934_158741 | -
(S)-malate hydro-lyase (fumarate-forming) | L-Malate <-> H2O + Fumarate | cytosol | 4.2.1.2 | NODE_2_length_407529_cov_358.911617_52129_53430 | -
propanoyl-CoA:formate C-propanoyltransferase | CoA + 2-Oxobutyrate -> Formate + Propionyl-CoA | cytosol | 2.3.1.54 | NODE_2_length_407529_cov_358.911617_147868_145652 | -
methylmalonyl-CoA carboxy-lyase | H+ + L-methylmalonyl-CoA -> CO2 + Propionyl-CoA | cytosol | 4.1.1.9 | (NODE_1_length_542186_cov_348.989008_400347_399178 and NODE_1_length_542186_cov_348.989008_399116_397782) or NODE_2_length_407529_cov_358.911617_330741_329506 | -

Subsystem: (S)-lactate fermentation to propanoate, acetate and hydrogen